One subsystem of ecModel_batch (SysBioChalmers/EnzymeConstrained_humanModels), a genome-scale metabolic model of Homo sapiens: 46 reactions and 20 genes.

1. (No1)
   2 H+ [cytosol] + HMG-CoA [cytosol] + 2 NADPH [cytosol] + 0.012077 prot_P04035 [extracellular] → (R)-mevalonate [cytosol] + CoA [cytosol] + 2 NADP+ [cytosol]
   Genes: HMGCR

2. (No1)
   (R)-mevalonate [cytosol] + ATP [cytosol] + 1.2684e-05 prot_Q03426 [extracellular] → (R)-5-phosphomevalonate [cytosol] + ADP [cytosol] + H+ [cytosol]
   Genes: MVK

3. (reversible) (No1)
   (R)-5-phosphomevalonate [cytosol] + ATP [cytosol] + 8.1699e-05 prot_Q15126 [extracellular] → (R)-5-diphosphomevalonate [cytosol] + ADP [cytosol]
   Genes: PMVK

4. (No1)
   (R)-5-diphosphomevalonate [cytosol] + ADP [cytosol] + 7.1225e-05 prot_Q15126 [extracellular] → (R)-5-phosphomevalonate [cytosol] + ATP [cytosol]
   Genes: PMVK

5. (No1)
   isopentenyl-pPP [cytosol] + 0.00052809 prot_Q13907 [extracellular] → dimethylallyl-PP [cytosol]
   Genes: IDI1

6. (No1)
   PPi [cytosol] + presqualene-PP [cytosol] + 8.4175e-05 prot_P37268 [extracellular] → 2 farnesyl-PP [cytosol]
   Genes: FDFT1

7. (reversible) (No1)
   2 farnesyl-PP [cytosol] + 8.4175e-05 prot_P37268 [extracellular] → PPi [cytosol] + presqualene-PP [cytosol]
   Genes: FDFT1

8. (No1)
   H+ [cytosol] + NADPH [cytosol] + presqualene-PP [cytosol] + 0.00058113 prot_P37268 [extracellular] → NADP+ [cytosol] + PPi [cytosol] + squalene [cytosol]
   Genes: FDFT1

9. (No1)
   H+ [cytosol] + NADPH [cytosol] + O2 [cytosol] + squalene [cytosol] + 0.015179 prot_Q14534 [extracellular] → H2O [cytosol] + NADP+ [cytosol] + squalene 2,3-oxide [cytosol]
   Genes: SQLE

10. (No1)
   squalene 2,3-oxide [cytosol] + 6.8144e-05 prot_P48449 [extracellular] → lanosterol [cytosol]
   Genes: LSS

11. (No1)
   H+ [cytosol] + lanosterol [cytosol] + NADPH [cytosol] + O2 [cytosol] + 0.044092 prot_Q16850 [extracellular] → 4,4-dimethyl-14alpha-hydroxymethyl-5alpha-cholesta-8,24-dien-3beta-ol [cytosol] + H2O [cytosol] + NADP+ [cytosol]
   Genes: CYP51A1

12. (No1)
   4,4-dimethyl-14alpha-hydroxymethyl-5alpha-cholesta-8,24-dien-3beta-ol [cytosol] + H+ [cytosol] + NADPH [cytosol] + O2 [cytosol] + 0.044092 prot_Q16850 [extracellular] → 4,4-dimethyl-14alpha-formyl-5alpha-cholesta-8,24-dien-3beta-ol [cytosol] + 2 H2O [cytosol] + NADP+ [cytosol]
   Genes: CYP51A1

13. (No1)
   4,4-dimethyl-14alpha-formyl-5alpha-cholesta-8,24-dien-3beta-ol [cytosol] + NADPH [cytosol] + O2 [cytosol] + 0.044092 prot_Q16850 [extracellular] → 4,4-dimethyl-5alpha-cholesta-8,14,24-trien-3beta-ol [cytosol] + formate [cytosol] + H2O [cytosol] + NADP+ [cytosol]
   Genes: CYP51A1

14. (arm)
   4,4-dimethyl-5alpha-cholesta-8,14,24-trien-3beta-ol + H+ + NADPH → pmet_HMR_1484  (cytosol)
   Genes: LBR or TM7SF2

15. (No1)
   pmet_HMR_1484 [cytosol] + 0.00429 prot_Q14739 [extracellular] → 14-demethyllanosterol [cytosol] + NADP+ [cytosol]
   Genes: LBR

16. (arm)
   14-demethyllanosterol + H+ + NADPH + O2 → pmet_HMR_1490  (cytosol)
   Genes: MSMO1 or FAXDC2

17. (No1)
   pmet_HMR_1490 [cytosol] + 1.177e-05 prot_Q15800 [extracellular] → 4alpha-hydroxymethyl-4beta-methyl-5alpha-cholesta-8,24-dien-3beta-ol [cytosol] + H2O [cytosol] + NADP+ [cytosol]
   Genes: MSMO1

18. (arm)
   4alpha-hydroxymethyl-4beta-methyl-5alpha-cholesta-8,24-dien-3beta-ol + H+ + NADPH + O2 → pmet_HMR_1493  (cytosol)
   Genes: MSMO1 or FAXDC2

19. (No1)
   1.177e-05 prot_Q15800 [extracellular] + pmet_HMR_1493 [cytosol] → 4alpha-formyl-4beta-methyl-5alpha-cholesta-8,24-dien-3beta-ol [cytosol] + 2 H2O [cytosol] + NADP+ [cytosol]
   Genes: MSMO1

20. (arm)
   4alpha-formyl-4beta-methyl-5alpha-cholesta-8,24-dien-3beta-ol + H+ + NADPH + O2 → pmet_HMR_1494  (cytosol)
   Genes: MSMO1 or FAXDC2

21. (No1)
   1.177e-05 prot_Q15800 [extracellular] + pmet_HMR_1494 [cytosol] → 4alpha-carboxy-4beta-methyl-5alpha-cholesta-8,24-dien-3beta-ol [cytosol] + H2O [cytosol] + NADP+ [cytosol]
   Genes: MSMO1

22. (arm)
   4alpha-carboxy-4beta-methyl-5alpha-cholesta-8,24-dien-3beta-ol + NADP+ → pmet_HMR_1495  (cytosol)
   Genes: NSDHL or MAGEA2B or MAGEA2

23. (No1)
   pmet_HMR_1495 [cytosol] + 1.1067e-06 prot_Q15738 [extracellular] → 3-keto-4-methylzymosterol [cytosol] + CO2 [cytosol] + H+ [cytosol] + NADPH [cytosol]
   Genes: NSDHL

24. (No1)
   3-keto-4-methylzymosterol [cytosol] + 3 H+ [cytosol] + NADP+ [cytosol] + 4.7893e-05 prot_P56937 [extracellular] → 4alpha-methylzymosterol [cytosol] + NADPH [cytosol]
   Genes: HSD17B7

25. (arm)
   4alpha-methylzymosterol + H+ + NADPH + O2 → pmet_HMR_1502  (cytosol)
   Genes: MSMO1 or FAXDC2

26. (No1)
   1.177e-05 prot_Q15800 [extracellular] + pmet_HMR_1502 [cytosol] → 4alpha-hydroxymethyl-5alpha-cholesta-8,24-dien-3beta-ol [cytosol] + H2O [cytosol] + NADP+ [cytosol]
   Genes: MSMO1

27. (arm)
   4alpha-hydroxymethyl-5alpha-cholesta-8,24-dien-3beta-ol + H+ + NADPH + O2 → pmet_HMR_1503  (cytosol)
   Genes: MSMO1 or FAXDC2

28. (No1)
   1.177e-05 prot_Q15800 [extracellular] + pmet_HMR_1503 [cytosol] → 4alpha-formyl-5alpha-cholesta-8,24-dien-3beta-ol [cytosol] + 2 H2O [cytosol] + NADP+ [cytosol]
   Genes: MSMO1

29. (arm)
   4alpha-formyl-5alpha-cholesta-8,24-dien-3beta-ol + H+ + NADPH + O2 → pmet_HMR_1504  (cytosol)
   Genes: MSMO1 or FAXDC2

30. (No1)
   1.177e-05 prot_Q15800 [extracellular] + pmet_HMR_1504 [cytosol] → 4alpha-carboxy-5alpha-cholesta-8,24-dien-3beta-ol [cytosol] + H2O [cytosol] + NADP+ [cytosol]
   Genes: MSMO1

31. (No1)
   4alpha-carboxy-5alpha-cholesta-8,24-dien-3beta-ol [cytosol] + NADP+ [cytosol] + 1.1067e-06 prot_Q15738 [extracellular] → 5alpha-cholesta-8,24-dien-3-one [cytosol] + CO2 [cytosol] + H+ [cytosol] + NADPH [cytosol]
   Genes: NSDHL

32. (No1)
   5alpha-cholesta-8,24-dien-3-one [cytosol] + H+ [cytosol] + NADPH [cytosol] + 0.00038052 prot_P56937 [extracellular] → NADP+ [cytosol] + zymosterol [cytosol]
   Genes: HSD17B7

33. (No1)
   zymosterol [cytosol] + 0.00065669 prot_Q15125 [extracellular] → 5alpha-cholesta-7,24-dien-3beta-ol [cytosol]
   Genes: EBP

34. (No1)
   5alpha-cholesta-7,24-dien-3beta-ol [cytosol] + H+ [cytosol] + NADPH [cytosol] + O2 [cytosol] + 0.00079365 prot_O75845 [extracellular] → 7-dehydrodesmosterol [cytosol] + 2 H2O [cytosol] + NADP+ [cytosol]
   Genes: SC5D

35. (No1)
   7-dehydrodesmosterol [cytosol] + H+ [cytosol] + NADPH [cytosol] + 0.50547 prot_Q9UBM7 [extracellular] → desmosterol [cytosol] + NADP+ [cytosol]
   Genes: DHCR7

36. (No1)
   desmosterol [cytosol] + H+ [cytosol] + NADPH [cytosol] + 0.0016244 prot_Q15392 [extracellular] → cholesterol [cytosol] + NADP+ [cytosol]
   Genes: DHCR24

37. (No2)
   1.177e-05 prot_Q96IV6 [extracellular] + pmet_HMR_1504 [cytosol] → 4alpha-carboxy-5alpha-cholesta-8,24-dien-3beta-ol [cytosol] + H2O [cytosol] + NADP+ [cytosol]
   Genes: FAXDC2

38. (No2)
   1.177e-05 prot_Q96IV6 [extracellular] + pmet_HMR_1503 [cytosol] → 4alpha-formyl-5alpha-cholesta-8,24-dien-3beta-ol [cytosol] + 2 H2O [cytosol] + NADP+ [cytosol]
   Genes: FAXDC2

39. (No2)
   1.177e-05 prot_Q96IV6 [extracellular] + pmet_HMR_1502 [cytosol] → 4alpha-hydroxymethyl-5alpha-cholesta-8,24-dien-3beta-ol [cytosol] + H2O [cytosol] + NADP+ [cytosol]
   Genes: FAXDC2

40. (reversible) (No1)
   4alpha-methylzymosterol [cytosol] + NADPH [cytosol] + 0.00038052 prot_P56937 [extracellular] → 3-keto-4-methylzymosterol [cytosol] + 3 H+ [cytosol] + NADP+ [cytosol]
   Genes: HSD17B7

41. (No2)
   pmet_HMR_1495 [cytosol] + 1.1067e-06 prot_P43356 [extracellular] → 3-keto-4-methylzymosterol [cytosol] + CO2 [cytosol] + H+ [cytosol] + NADPH [cytosol]
   Genes: MAGEA2B

42. (No1)
   4alpha-carboxy-4beta-methyl-5alpha-cholesta-8,24-dien-3beta-ol [cytosol] + NAD+ [cytosol] + 1.5288e-07 prot_Q15738 [extracellular] → 3-keto-4-methylzymosterol [cytosol] + CO2 [cytosol] + H+ [cytosol] + NADH [cytosol]
   Genes: NSDHL

43. (No2)
   1.177e-05 prot_Q96IV6 [extracellular] + pmet_HMR_1494 [cytosol] → 4alpha-carboxy-4beta-methyl-5alpha-cholesta-8,24-dien-3beta-ol [cytosol] + H2O [cytosol] + NADP+ [cytosol]
   Genes: FAXDC2

44. (No2)
   1.177e-05 prot_Q96IV6 [extracellular] + pmet_HMR_1493 [cytosol] → 4alpha-formyl-4beta-methyl-5alpha-cholesta-8,24-dien-3beta-ol [cytosol] + 2 H2O [cytosol] + NADP+ [cytosol]
   Genes: FAXDC2

45. (No2)
   pmet_HMR_1490 [cytosol] + 1.177e-05 prot_Q96IV6 [extracellular] → 4alpha-hydroxymethyl-4beta-methyl-5alpha-cholesta-8,24-dien-3beta-ol [cytosol] + H2O [cytosol] + NADP+ [cytosol]
   Genes: FAXDC2

46. (No2)
   pmet_HMR_1484 [cytosol] + 0.00429 prot_O76062 [extracellular] → 14-demethyllanosterol [cytosol] + NADP+ [cytosol]
   Genes: TM7SF2

Subsystem: Cholesterol biosynthesis 1 (Bloch pathway)